A KEGG organism pathway
Organism: Sphingobium sp. YBL2 (Prokaryotes > Bacteria > Alphaproteobacteria > Sphingobium)
Genes are placed on KEGG's reference pathway by orthology. The organism may not use every step.
Only part of this genome's gene assignments is listed here.

[Reaction sequence 1]
(1) Catechol => 2-Hydroxymuconate semialdehyde. Catechol + Oxygen <=> 2-Hydroxymuconate semialdehyde (R00816, EC 1.13.11.2). Catalysed by catechol 2,3-dioxygenase: TZ53_09055, TZ53_23480.
(2) 2-Hydroxymuconate semialdehyde => 2-Hydroxymuconate. 2-Hydroxymuconate semialdehyde + NAD+ + H2O <=> 2-Hydroxymuconate + NADH + H+ (R02762, EC 1.2.1.85). Catalysed by aminomuconate-semialdehyde/2-hydroxymuconate-6-semialdehyde dehydrogenase: TZ53_09005, TZ53_23450.
(3) 2-Hydroxymuconate <=> gamma-Oxalocrotonate (R03966, EC 5.3.2.6). Catalysed by 4-oxalocrotonate tautomerase: TZ53_09020, TZ53_15925.
(4) gamma-Oxalocrotonate => 2-Hydroxy-2,4-pentadienoate. gamma-Oxalocrotonate <=> 2-Hydroxy-2,4-pentadienoate + CO2 (R02602, EC 4.1.1.77). Catalysed by 2-oxo-3-hexenedioate decarboxylase: TZ53_09015, TZ53_23460.
(5) 2-Hydroxy-2,4-pentadienoate => 4-Hydroxy-2-oxopentanoate. 2-Hydroxy-2,4-pentadienoate + H2O <=> 4-Hydroxy-2-oxopentanoate (R02601, EC 4.2.1.80). Catalysed by 2-oxopent-4-enoate/cis-2-oxohex-4-enoate hydratase: TZ53_09010, TZ53_23455.
(6) 4-Hydroxy-2-oxopentanoate => Pyruvate + Acetaldehyde. Acetaldehyde + Pyruvate <=> 4-Hydroxy-2-oxopentanoate (R00750, EC 4.1.3.39). Catalysed by 4-hydroxy 2-oxovalerate aldolase: TZ53_09335; 4-hydroxy-2-oxovalerate/4-hydroxy-2-oxohexanoate aldolase: TZ53_09030, TZ53_23475.
(7) Acetaldehyde => Acetyl-CoA. Acetaldehyde + CoA + NAD+ <=> Acetyl-CoA + NADH + H+ (R00228, EC 1.2.1.10). Catalysed by acetaldehyde dehydrogenase: TZ53_09340; acetaldehyde/propanal dehydrogenase: TZ53_09025, TZ53_23470.
(8) New starting compound: 4-Methylcatechol => 2-Hydroxy-5-methyl-cis,cis-muconic semialdehyde. 4-Methylcatechol + Oxygen <=> 2-Hydroxy-5-methyl-cis,cis-muconic semialdehyde (R05295, EC 1.13.11.2). Catalysed by catechol 2,3-dioxygenase: TZ53_09055, TZ53_23480.
(9) 2-Hydroxy-5-methyl-cis,cis-muconic semialdehyde => 2-Hydroxy-5-methyl-cis,cis-muconate. 2-Hydroxy-5-methyl-cis,cis-muconic semialdehyde + NAD+ + H2O <=> 2-Hydroxy-5-methyl-cis,cis-muconate + NADH + H+ (R05353, EC 1.2.1.85). Catalysed by aminomuconate-semialdehyde/2-hydroxymuconate-6-semialdehyde dehydrogenase: TZ53_09005, TZ53_23450.
(10) 2-Hydroxy-5-methyl-cis,cis-muconate <=> 2-Oxo-5-methyl-cis-muconate (R05389, EC 5.3.2.6). Catalysed by 4-oxalocrotonate tautomerase: TZ53_09020, TZ53_15925.
(11) 2-Oxo-5-methyl-cis-muconate => 2-Hydroxy-cis-hex-2,4-dienoate. 2-Oxo-5-methyl-cis-muconate <=> 2-Hydroxy-cis-hex-2,4-dienoate + CO2 (R05374, EC 4.1.1.77). Catalysed by 2-oxo-3-hexenedioate decarboxylase: TZ53_09015, TZ53_23460.
(12) 2-Hydroxy-cis-hex-2,4-dienoate => 4-Hydroxy-2-oxohexanoic acid. 2-Hydroxy-cis-hex-2,4-dienoate + H2O <=> 4-Hydroxy-2-oxohexanoic acid (R05864, EC 4.2.1.132). Catalysed by 2-oxopent-4-enoate/cis-2-oxohex-4-enoate hydratase: TZ53_09010, TZ53_23455.
(13) 4-Hydroxy-2-oxohexanoic acid => Pyruvate + Propanal. Propanal + Pyruvate <=> 4-Hydroxy-2-oxohexanoic acid (R05298, EC 4.1.3.43). Catalysed by 4-hydroxy-2-oxovalerate/4-hydroxy-2-oxohexanoate aldolase: TZ53_09030, TZ53_23475.
(14) Propanal => Propanoyl-CoA. Propanal + NAD+ + CoA <=> Propanoyl-CoA + NADH + H+ (R09097, EC 1.2.1.87). Catalysed by acetaldehyde/propanal dehydrogenase: TZ53_09025, TZ53_23470.

[Reaction sequence 2]
(1) Catechol => cis,cis-Muconate. Catechol + Oxygen <=> cis,cis-Muconate (R00817, EC 1.13.11.1). Catalysed by catechol 1,2-dioxygenase: TZ53_07950.
(2) cis,cis-Muconate <=> (S)-5-Oxo-2,5-dihydrofuran-2-acetate (R06989, EC 5.5.1.1). Catalysed by muconate cycloisomerase: TZ53_07960.
(3) (S)-5-Oxo-2,5-dihydrofuran-2-acetate <=> 2-Oxo-2,3-dihydrofuran-5-acetate (R06990, EC 5.3.3.4). Catalysed by muconolactone D-isomerase: TZ53_07955.
(4) 2-Oxo-2,3-dihydrofuran-5-acetate => 3-Oxoadipate. 2-Oxo-2,3-dihydrofuran-5-acetate + H2O <=> 3-Oxoadipate (R02991, EC 3.1.1.24). Catalysed by 3-oxoadipate enol-lactonase: TZ53_07930.

[Further reactions]
* trans-Cinnamate => cis-3-(3-Carboxyethenyl)-3,5-cyclohexadiene-1,2-diol. trans-Cinnamate + Oxygen + NADH + H+ <=> cis-3-(3-Carboxyethenyl)-3,5-cyclohexadiene-1,2-diol + NAD+ (R06783, EC 1.14.12.19). Catalysed by 3-phenylpropionate/trans-cinnamate dioxygenase ferredoxin reductase component: TZ53_00150, TZ53_08020.
* cis-3-(3-Carboxyethenyl)-3,5-cyclohexadiene-1,2-diol => trans-2,3-Dihydroxycinnamate. cis-3-(3-Carboxyethenyl)-3,5-cyclohexadiene-1,2-diol + NAD+ <=> trans-2,3-Dihydroxycinnamate + NADH + H+ (R06785, EC 1.3.1.87). Catalysed by 2,3-dihydroxy-2,3-dihydrophenylpropionate dehydrogenase: TZ53_25060.
* Benzene => Phenol. Benzene + Oxygen + NADH + H+ <=> Phenol + NAD+ + H2O (R10042, EC 1.14.13.244). Catalysed by phenol/toluene 2-monooxygenase (NADH) P3/A3: TZ53_09080; phenol/toluene 2-monooxygenase (NADH) P1/A1: TZ53_09070; phenol/toluene 2-monooxygenase (NADH) P2/A2: TZ53_09075; phenol/toluene 2-monooxygenase (NADH) P4/A4: TZ53_09085; phenol/toluene 2-monooxygenase (NADH) P5/A5: TZ53_09090.
* Phenol => Catechol. Phenol + Oxygen + NADH + H+ <=> Catechol + NAD+ + H2O (R10043, EC 1.14.13.244). Catalysed by phenol/toluene 2-monooxygenase (NADH) P3/A3: TZ53_09080; phenol/toluene 2-monooxygenase (NADH) P1/A1: TZ53_09070; phenol/toluene 2-monooxygenase (NADH) P2/A2: TZ53_09075; phenol/toluene 2-monooxygenase (NADH) P4/A4: TZ53_09085; phenol/toluene 2-monooxygenase (NADH) P5/A5: TZ53_09090.
* 2-Hydroxycyclohexane-1-carbonyl-CoA => 2-Oxocyclohexane-1-carbonyl-CoA. 2-Hydroxycyclohexane-1-carbonyl-CoA + NAD+ <=> 2-Oxocyclohexane-1-carbonyl-CoA + NADH + H+ (R05582, EC 1.1.1.-). Catalysed by 2-hydroxycyclohexanecarboxyl-CoA dehydrogenase: TZ53_18330.
* 4-Methylcatechol => 3-Methyl-cis,cis-hexadienedioate. 4-Methylcatechol + Oxygen <=> 3-Methyl-cis,cis-hexadienedioate (R05299, EC 1.13.11.1). Catalysed by catechol 1,2-dioxygenase: TZ53_07950.
* 3-Methyl-cis,cis-hexadienedioate <=> 3-Methylmuconolactone (R09229, EC 5.5.1.1). Catalysed by muconate cycloisomerase: TZ53_07960.
* 2-Carboxy-2,5-dihydro-5-oxofuran-2-acetate => 2-Oxo-2,3-dihydrofuran-5-acetate. 2-Carboxy-2,5-dihydro-5-oxofuran-2-acetate <=> 2-Oxo-2,3-dihydrofuran-5-acetate + CO2 (R03470, EC 4.1.1.44). Catalysed by 4-carboxymuconolactone decarboxylase: TZ53_05020, TZ53_05090, TZ53_05280, TZ53_05600, TZ53_18605.
* 2,3-Dihydroxytoluene => 2-Hydroxy-6-keto-2,4-heptadienoate. 2,3-Dihydroxytoluene + Oxygen <=> 2-Hydroxy-6-keto-2,4-heptadienoate (R04089, EC 1.13.11.2). Catalysed by catechol 2,3-dioxygenase: TZ53_09055, TZ53_23480.
* Toluene => o-Cresol. Toluene + Oxygen + NADH + H+ <=> o-Cresol + NAD+ + H2O (R03560, EC 1.14.13.243). Catalysed by phenol/toluene 2-monooxygenase (NADH) P3/A3: TZ53_09080; phenol/toluene 2-monooxygenase (NADH) P1/A1: TZ53_09070; phenol/toluene 2-monooxygenase (NADH) P2/A2: TZ53_09075; phenol/toluene 2-monooxygenase (NADH) P4/A4: TZ53_09085; phenol/toluene 2-monooxygenase (NADH) P5/A5: TZ53_09090.
* o-Cresol => 2,3-Dihydroxytoluene. o-Cresol + Oxygen + NADH + H+ <=> 2,3-Dihydroxytoluene + NAD+ + H2O (R03608, EC 1.14.13.243). Catalysed by phenol/toluene 2-monooxygenase (NADH) P3/A3: TZ53_09080; phenol/toluene 2-monooxygenase (NADH) P1/A1: TZ53_09070; phenol/toluene 2-monooxygenase (NADH) P2/A2: TZ53_09075; phenol/toluene 2-monooxygenase (NADH) P4/A4: TZ53_09085; phenol/toluene 2-monooxygenase (NADH) P5/A5: TZ53_09090.
* epsilon-Caprolactone => 6-Hydroxyhexanoic acid. epsilon-Caprolactone + H2O <=> 6-Hydroxyhexanoic acid (R03751, EC 3.1.1.17). Catalysed by gluconolactonase: TZ53_07570, TZ53_09745, TZ53_17070, TZ53_18020.
* 3-Vinylcatechol => 2-Hydroxy-6-oxoocta-2,4,7-trienoate. 3-Vinylcatechol + Oxygen <=> 2-Hydroxy-6-oxoocta-2,4,7-trienoate (R05404, EC 1.13.11.2). Catalysed by catechol 2,3-dioxygenase: TZ53_09055, TZ53_23480.
* 2,4-Dichlorophenoxyacetate => 2,4-Dichlorophenol. 2,4-Dichlorophenoxyacetate + 2-Oxoglutarate + Oxygen <=> 2,4-Dichlorophenol + Glyoxylate + Succinate + CO2 (R05419, EC 1.14.11.-). Catalysed by 2,4-dichlorophenoxyacetate dioxygenase: TZ53_05105.
* 4-Chlorophenoxyacetate => 4-Chlorophenol. 4-Chlorophenoxyacetate + 2-Oxoglutarate + Oxygen <=> 4-Chlorophenol + Glyoxylate + Succinate + CO2 (R05493, EC 1.14.11.-). Catalysed by 2,4-dichlorophenoxyacetate dioxygenase: TZ53_05105.
* Phenylpropanoate => cis-3-(Carboxy-ethyl)-3,5-cyclo-hexadiene-1,2-diol. Phenylpropanoate + Oxygen + NADH + H+ <=> cis-3-(Carboxy-ethyl)-3,5-cyclo-hexadiene-1,2-diol + NAD+ (R06782, EC 1.14.12.19). Catalysed by 3-phenylpropionate/trans-cinnamate dioxygenase ferredoxin reductase component: TZ53_00150, TZ53_08020.
* cis-3-(Carboxy-ethyl)-3,5-cyclo-hexadiene-1,2-diol => 3-(2,3-Dihydroxyphenyl)propanoate. cis-3-(Carboxy-ethyl)-3,5-cyclo-hexadiene-1,2-diol + NAD+ <=> 3-(2,3-Dihydroxyphenyl)propanoate + NADH + H+ (R06784, EC 1.3.1.87). Catalysed by 2,3-dihydroxy-2,3-dihydrophenylpropionate dehydrogenase: TZ53_25060.
* 1-Hydroxymethylnaphthalene => 1-Naphthaldehyde. 1-Hydroxymethylnaphthalene + NAD+ <=> 1-Naphthaldehyde + NADH + H+ (R06917, EC 1.1.1.1). Catalysed by S-(hydroxymethyl)glutathione dehydrogenase / alcohol dehydrogenase: TZ53_06485; alcohol dehydrogenase, propanol-preferring: TZ53_16075, TZ53_23270.
* (2-Naphthyl)methanol => 2-Naphthaldehyde. (2-Naphthyl)methanol + NAD+ <=> 2-Naphthaldehyde + NADH + H+ (R06927, EC 1.1.1.1). Catalysed by S-(hydroxymethyl)glutathione dehydrogenase / alcohol dehydrogenase: TZ53_06485; alcohol dehydrogenase, propanol-preferring: TZ53_16075, TZ53_23270.

This pathway is Degradation of aromatic compounds - Sphingobium sp. YBL2.
KEGG pathway syb01220
Class: Pathway map

[Modules complete in this genome]
* Catechol ortho-cleavage, catechol => 3-oxoadipate (M00568)
* Catechol meta-cleavage, catechol => acetyl-CoA / 4-methylcatechol => propanoyl-CoA (M00569)
